AGORA2 Yersinia enterocolitica IP 10393: Urea cycle
Organism: Yersinia enterocolitica IP 10393
10 reactions and 19 genes.

1. N-acetylglutamate synthase (ACGS), EC 2.3.1.1
   Acetyl-CoA + L-glutamate -> N-acetyl-L-glutamate(2-) + CoA + H+  (cytosol)
   Genes: 1243181.3.3890_1.peg

2. Acetylornithine deacetylase, reversible (ACODAr), EC 3.5.1.14, 3.5.1.16
   N(2)-acetyl-L-ornithine + H2O <-> Acetate + Ornithine  (cytosol)
   Genes: 1243181.3.1354_8.peg or 1243181.3.1536_10.peg

3. L Citrulline N5 carbamoyldihydrolase (CITRH)
   L-citrulline + H2O + 2 H+ <-> CO2 + Ammonium + Ornithine  (cytosol)
   Genes: WP_005157173.1 or D322_RS04065

4. Glycine Amidinotransferase, Cytosolic (GLYAMDTRc), EC 2.1.4.1
   L-arginine + Glycine <-> guanidinoacetic acid + Ornithine  (cytosol)
   Genes: D322_RS02830 or D322_RS19290 or WP_005157047.1

5. ornithine carbamoyltransferase (OCBT), EC 2.1.3.3
   Carbamoyl phosphate + Ornithine <-> L-citrulline + H+ + phosphate  (cytosol)
   Genes: 1243181.3.4271_21.peg

6. Ornithine Decarboxylase (ORNDC), EC 4.1.1.17
   H+ + Ornithine -> CO2 + Putrescine  (cytosol)
   Genes: (WP_005157162.1 or D322_RS04085 or D322_RS04030 or D322_RS00160) or (WP_005165083.1 or D322_RS01900)

7. Spermidine Synthase (SPMS), EC 2.5.1.16
   S-Adenosylmethioninamine + Putrescine -> 5-Methylthioadenosine + H+ + Spermidine  (cytosol)
   Genes: D322_RS02355 or WP_005156787.1

8. N-acetyl-g-glutamyl-phosphate reductase (AGPR), EC 1.2.1.38
   2-acetamido-5-oxopentanoate + NADP+ + phosphate <-> N-acetyl-L-gamma-glutamyl phosphate(3-) + H+ + NADPH  (cytosol)
   Genes: 1243181.3.3984.peg

9. Arginase (ARGN), EC 3.5.3.1
   L-arginine + H2O -> Ornithine + Urea  (cytosol)
   Genes: WP_005166443.1

10. L-Glutamate 5-Semialdehyde Dehydratase (Spontaneous) (G5SADs)
   L-Glutamate 5-semialdehyde -> 1-Pyrroline-5-carboxylate + H2O + H+  (cytosol)